Diterpenoid biosynthesis in Arabidopsis thaliana
Subsystem of Model Exported from COBRA Toolbox (emilpaulitz/PCM), a genome-scale metabolic model of Arabidopsis thaliana. It holds 6 reactions and 6 genes.

1. 9alpha-copalyl-diphosphate lyase (decyclizing), EC 5.5.1.14
   3 H+, proton + Geranylgeranyl_diphosphate -> 9alpha-Copalyl diphosphate  (chloroplast)
   Genes: Os04g0178300
   Note: Imported from aragem model, gpr from Uniprot

2. 9alpha-copalyl-diphosphate diphosphate-lyase (9beta-pimara-7,15-diene-forming), EC 4.2.3.35
   9alpha-Copalyl diphosphate -> Diphosphate, Pyrophosphate + 3 H+, proton + 9beta-Pimara-7,15-diene  (chloroplast)
   Genes: Os04g0179700
   Note: Imported from aragem model, gpr from Uniprot

3. ent-copalyl-diphosphate lyase, EC 5.5.1.13
   3 H+, proton + Geranylgeranyl_diphosphate -> ent-Copalyl diphosphate  (chloroplast)
   Genes: GA1
   Note: Imported from aragem model, gpr from Uniprot

4. ent-copalyl-diphosphate diphosphate-lyase [ent-sandaracopimara-8(14),15-diene-forming], EC 4.2.3.29
   ent-Copalyl diphosphate -> Diphosphate, Pyrophosphate + 3 H+, proton + (+)-Sandaracopimaradiene  (chloroplast)
   Genes: Os12g0491800
   Note: Imported from aragem model, gpr from Uniprot

5. ent-copalyl-diphosphate diphosphate-lyase (cyclizing, ent-isokaurene-forming), EC 4.2.3.103
   ent-Copalyl diphosphate -> Diphosphate, Pyrophosphate + 3 H+, proton + ent-Isokaurene  (chloroplast)
   Genes: Pp1s130_5V6.1
   Note: Imported from aragem model, gpr from Uniprot

6. ent-copalyl-diphosphate diphosphate-lyase, EC 4.2.3.19
   ent-Copalyl diphosphate -> Diphosphate, Pyrophosphate + 3 H+, proton + ent-Kaurene  (chloroplast)
   Genes: GA2
   Note: Imported from aragem model, gpr from Uniprot

Genes: Os04g0178300, Os04g0179700, Os12g0491800, Pp1s130_5V6.1, GA2, GA1